Cardiolipin Biosynthesis CL(22:5(4Z,7Z,10Z,13Z,16Z)/20:3(11Z,14Z,17Z)/20:4(5Z,8Z,11Z,14Z)/18:2(9Z,12Z)) (SMP0334569)

Organism: Mus musculus
Category: Metabolite Pathway / Metabolic

Description:
Cardiolipin (CL) is an important component of the inner mitochondrial membrane where it constitutes about 20% of the total lipid composition. It is essential for the optimal function of numerous enzymes that are involved in mitochondrial energy metabolism (Wikipedia). Cardiolipin biosynthesis occurs mainly in the mitochondria, but there also exists an alternative synthesis route for CDP-diacylglycerol that takes place in the endoplasmic reticulum. This second route may supplement this pathway. All membrane-localized enzymes are coloured dark green in the image. First, dihydroxyacetone phosphate (or glycerone phosphate) from glycolysis is used by the cytosolic enzyme glycerol-3-phosphate dehydrogenase [NAD(+)] to synthesize sn-glycerol 3-phosphate. Second, the mitochondrial outer membrane enzyme glycerol-3-phosphate acyltransferase esterifies an acyl-group to the sn-1 position of sn-glycerol 3-phosphate to form 1-acyl-sn-glycerol 3-phosphate (lysophosphatidic acid or LPA). Third, the enzyme 1-acyl-sn-glycerol-3-phosphate acyltransferase converts LPA into phosphatidic acid (PA or 1,2-diacyl-sn-glycerol 3-phosphate) by esterifying an acyl-group to the sn-2 position of the glycerol backbone. PA is then transferred to the inner mitochondrial membrane to continue cardiolipin synthesis. Fourth, magnesium-dependent phosphatidate cytidylyltransferase catalyzes the conversion of PA into CDP-diacylglycerol. Fifth, CDP-diacylglycerol--glycerol-3-phosphate 3-phosphatidyltransferase synthesizes phosphatidylglycerophosphate (PGP). Sixth, phosphatidylglycerophosphatase and protein-tyrosine phosphatase dephosphorylates PGP to form phosphatidylglycerol (PG). Last, cardiolipin synthase catalyzes the synthesis of cardiolipin by transferring a phosphatidyl group from a second CDP-diacylglycerol to PG. It requires a divalent metal cation cofactor.

Reactions among these elements:
1. Dihydroxyacetone phosphate + NADH => Glycerol 3-phosphate + NAD; enzyme: Glycerol-3-phosphate dehydrogenase [NAD(+)], cytoplasmic (Gpd1)
2. Osbondoyl-CoA + Glycerol 3-phosphate => Coenzyme A + LysoPA(22:5(4Z,7Z,10Z,13Z,16Z)/0:0); enzyme: Glycerol-3-phosphate acyltransferase (Gpam)

Proteins:
Glycerol-3-phosphate dehydrogenase [NAD(+)], cytoplasmic (Gpd1, P13707); Glycerol-3-phosphate dehydrogenase [NAD(+)], cytoplasmic (Gpd1, Q5DTS5); 1-Acyl-sn-glycerol-3-phosphate acyltransferase epsilon (Agpat5, Q9D1E8); 1-acyl-sn-glycerol-3-phosphate acyltransferase epsilon (Agpat5, Q8CGN6); Phosphatidate cytidylyltransferase 2 (Cds2, Q99L43); Phosphatidate cytidylyltransferase 2 (Cds2, Q6NSU1); CDP-diacylglycerol--glycerol-3-phosphate 3-phosphatidyltransferase, mitochondrial (Pgs1, Q8BHF7); CDP-diacylglycerol--glycerol-3-phosphate 3-phosphatidyltransferase, mitochondrial (Pgs1, Q8R4R7); Phosphatidylglycerophosphatase and protein-tyrosine phosphatase 1 (Ptpmt1, Q66GT5); Phosphatidylglycerophosphatase and protein-tyrosine phosphatase 1 (Ptpmt1, Q9D622); Glycerol-3-phosphate acyltransferase; Cardiolipin synthase

Genes in the diagram:
Gpam, Crls1

Metabolites:
CDP-DG(20:4(5Z,8Z,11Z,14Z)/18:2(9Z,12Z)); Coenzyme A; Cytidine monophosphate; Cytidine triphosphate; Dihydroxyacetone phosphate; Eicosatrienoyl-CoA; Glycerol 3-phosphate; Hydrogen Ion; LysoPA(22:5(4Z,7Z,10Z,13Z,16Z)/0:0); NAD; NADH; Osbondoyl-CoA; PG(16:0/16:0); Phosphate; Pyrophosphate; Water

References:
PMID 3027100, PMID 3755721, PMID 3015943, PMID 1721057, PMID 16682971, PMID 16141072